One subsystem of Lactobacillus murinus strain UBA3411 (Tjmoutinho/Lactobacillus), a genome-scale metabolic model of Ligilactobacillus murinus: 3 reactions and 5 genes.
The model file names no subsystems; reactions are grouped by the subsystem or pathway that their identifiers have in BiGG, VMH, KEGG or MetaCyc, so a group may be only a fragment of its pathway.

1. ATP:glycerol 3-phosphotransferase, EC 2.7.1.30
   ATP + Glycerol <=> ADP + H+ + Glycerol-3-phosphate  (cytosol)
   Genes: 1622_._17_._peg_._725

2. Glycerol:NAD+ oxidoreductase, EC 1.1.1.-, 1.1.1.1, 1.1.1.21
   NAD + Glycerol <=> NADH + H+ + D-Glyceraldehyde  (cytosol)
   Genes: 1622_._17_._peg_._109 or 1622_._17_._peg_._184 or 1622_._17_._peg_._800

3. Digalactosyl-diacylglycerol galactohydrolase, EC 3.2.1.22
   H2O + DGDG <=> Galactose + MGDG  (cytosol)
   Genes: 1622_._17_._peg_._1441

Genes: 1622_._17_._peg_._725, 1622_._17_._peg_._109, 1622_._17_._peg_._184, 1622_._17_._peg_._800, 1622_._17_._peg_._1441

Subsystem: Glycerolipid metabolism